Cationic antimicrobial peptide (CAMP) resistance - Shewanella sp. LZH-2
KEGG pathway shel01503
Organism: Shewanella sp. LZH-2 (Prokaryotes > Bacteria > other Gammaproteobacteria > Shewanella)
The steps and any description are KEGG's general ones. This genome's genes are matched to them by orthology.
Only part of this genome's gene assignments is listed here.
Class: Human Diseases > Drug resistance: antimicrobial

Cationic antimicrobial peptides (CAMPs) play an important role in host defense against microbial infection and are key components of the innate immune response. These are found among all classes of life ranging from prokaryotes to humans. In addition to the natural peptides, thousands of synthetic variants have been produced. CAMPs weaken the integrity of the bacterial inner and outer membranes and subsequently kill bacterial cells. On the other hand, bacteria have developed a number of mechanisms against CAMPs. These resistance mechanisms include decreased affinity to CAMPs by substitution of anionic cell surface constituents with cationic molecules; biosynthesis and crosslinking of cell envelope components; external trapping mechanisms that bind or neutralize the CAMPs by direct secretion of proteins, or the release of CAMPs binding molecules from the host cell surface; membrane efflux pumps; and production of peptidases.

[Interactions and regulation (reference wiring, genes placed by orthology)]
C18G peptide activates JM642_11945 [phoQ].
lpxA activates KDO2-lipid A.

[Genes]
lpxA (JM642_13330): UDP-N-acetylglucosamine acyltransferase [K00677; EC 2.3.1.129]
JM642_12040: efflux RND transporter periplasmic adaptor subunit [K03585]
JM642_19740: efflux RND transporter periplasmic adaptor subunit [K03585]
JM642_04240: peptidyl-prolyl cis-trans isomerase [K03767; EC 5.2.1.8]
JM642_11945: sensor histidine kinase [K07637; EC 2.7.13.3]
mprF (JM642_07650): phosphatidylglycerol lysyltransferase [K14205; EC 2.3.2.3]
